One subsystem of Path2Models BMID000000141788, a genome-scale metabolic model of Mycoplasma agalactiae: 12 reactions and 15 genes.
The model assigns no subsystems; reactions are grouped by the KEGG pathway of their KEGG reaction, so a group may be only a fragment of its pathway. Arrows are two-way because the pipeline did not curate directions.

- CoA + acetyl phosphate(2-) <-> acetyl-CoA(4-) + phosphate in the intracellular. acetyl-CoA:phosphate acetyltransferase (EC 2.3.1.8), encoded by MAGa1430 or MAGa5390 or MetaCyc_GC0J_144_MONOMER. KEGG R00230.
- H(+) + CO(2) + reduced ferredoxin + acetyl-CoA(4-) <-> CoA + oxidized ferredoxin + pyruvate in the intracellular. pyruvate:ferredoxin 2-oxidoreductase (CoA-acetylating) (EC 1.2.7.-, 1.2.7.1), encoded by MAGa1000 or MAGa1010 or MAGa1030 or MAGa1040. KEGG R01196.
- 2 H(+) + CO(2) + 2 reduced ferredoxin + succinyl-CoA(5-) <-> CoA + 2 oxidized ferredoxin + 2-oxoglutarate in the intracellular. 2-oxoglutarate:ferredoxin oxidoreductase (decarboxylating) (EC 1.2.7.3), encoded by MAGa1040. KEGG R01197.
- H2O + pyruvate + ATP <-> 2 H(+) + AMP + phosphoenolpyruvate + phosphate in the intracellular. ATP:pyruvate,water phosphotransferase (EC 2.7.9.2), encoded by MAGa1480. KEGG R00199.
- acetyl phosphate(2-) + ADP <-> acetate + ATP in the intracellular. ATP:acetate phosphotransferase (EC 2.7.2.1, 2.7.2.15), encoded by MAGa1440 or MAGa5400 or MetaCyc_GC0J_145_MONOMER or MetaCyc_GC0J_541_MONOMER. KEGG R00315.
- (6R)-5,10-methylenetetrahydrofolate + NADP(+) <-> (6R)-5,10-methenyltetrahydrofolate + NADPH in the intracellular. 5,10-methylenetetrahydrofolate:NADP+ oxidoreductase (EC 1.5.1.5), encoded by MAGa1420 or MetaCyc_GC0J_143_MONOMER. KEGG R01220.
- H2O + (6R)-5,10-methenyltetrahydrofolate <-> H(+) + 10-formyltetrahydrofolate(2-) in the intracellular. 5,10-Methenyltetrahydrofolate 5-hydrolase (decyclizing) (EC 3.5.4.9, 6.3.4.3), encoded by MAGa1420 or MetaCyc_GC0J_143_MONOMER. KEGG R01655.
- ATP + formate + (6S)-5,6,7,8-tetrahydrofolate <-> 10-formyltetrahydrofolate(2-) + ADP + phosphate in the intracellular. Formate:tetrahydrofolate ligase (ADP-forming) (EC 3.5.4.9, 6.3.4.3), no gene assigned. KEGG R00943.
- H(+) + NADH(2-) + (6R)-5,10-methylenetetrahydrofolate <-> 5-methyltetrahydrofolate(2-) + NAD(+) in the intracellular. 5-methyltetrahydrofolate:NAD+ oxidoreductase (EC 1.5.1.20), no gene assigned. KEGG R07168.
- H(+) + NADH(2-) + oxaloacetate <-> NAD(+) + (S)-malate in the intracellular. (S)-malate:NAD+ oxidoreductase (EC 1.1.1.299, 1.1.1.37, 1.1.1.38), encoded by MetaCyc_GC0J_538_MONOMER. KEGG R00342.
- H2O + fumarate(2-) <-> (S)-malate in the intracellular. (S)-malate hydro-lyase (fumarate-forming) (EC 4.2.1.2), no gene assigned. KEGG R01082.
- H2O + cis-aconitate(3-) <-> citrate in the intracellular. citrate hydro-lyase (cis-aconitate-forming) (EC 4.2.1.3, 4.2.1.4), no gene assigned. KEGG R01325.

Genes: MAGa1430, MAGa5390, MetaCyc_GC0J_144_MONOMER, MAGa1440, MAGa5400, MetaCyc_GC0J_145_MONOMER, MetaCyc_GC0J_541_MONOMER, MAGa1420, MetaCyc_GC0J_143_MONOMER, MAGa1000, MAGa1010, MAGa1030, MAGa1040, MAGa1480, MetaCyc_GC0J_538_MONOMER

Subsystem: Carbon fixation pathways in prokaryotes